SRR9205940.asm1 (Gibbons-Lab/2021_microbiome_course_data): Fructose and mannose metabolism
Organism: an organism or community that the file does not name
8 reactions and 8 genes.
The model file names no subsystems; reactions are grouped by the subsystem or pathway that their identifiers have in BiGG, VMH, KEGG or MetaCyc, so a group may be only a fragment of its pathway.

reaction | equation | compartment | EC | gene rule | PMID
A6PAG | ATP + D-Galactose -> ADP + D-Galactose 6-phosphate + H+ | cytosol | - | k141_86_12 | -
A6PAG2 | ATP + Beta D-Galactose -> ADP + D-Galactose 6-phosphate + H+ | cytosol | - | k141_86_12 | -
CD6P | CTP + D-Fructose 6-phosphate -> CDP + D-Fructose 1,6-bisphosphate + H+ | cytosol | - | k141_88_69 | -
D Fructose 1 phosphate D glyceraldehyde 3 phosphate lyase | D-Fructose 1-phosphate <-> Dihydroxyacetone phosphate + D-Glyceraldehyde | cytosol | 4.1.2.13 | k141_82_51 | -
ID6P | D-Fructose 6-phosphate + ITP -> D-Fructose 1,6-bisphosphate + H+ + IDP | cytosol | - | k141_88_69 | -
Mannose 1 phosphate guanylyltransferase | GTP + H+ + D-Mannose 1-phosphate -> GDP-D-mannose + Diphosphate | cytosol | 2.7.7.13 | k141_44_72 or k141_66_14 | -
D sorbitol dehydrogenase  D fructose producing | NAD+ + D-Sorbitol -> D-Fructose + H+ + NADH | cytosol | 1.1.1.14, 1.1.1.15 | k141_26_109 or k141_77_156 or k141_80_13 | -
UTP:D-fructose-6-phosphate 1-phosphotransferase EC:2.7.1.11 | D-Fructose 6-phosphate + UTP -> D-Fructose 1,6-bisphosphate + H+ + UDP | cytosol | - | k141_88_69 | -